Pathway: Microbial metabolism in diverse environments - Mycoplasmoides pneumoniae FH
KEGG pathway mpj01120
Organism: Mycoplasmoides pneumoniae FH (Prokaryotes > Bacteria > Mycoplasmatota > Mycoplasmoides)
The steps and any description are KEGG's general ones. This genome's genes are matched to them by orthology.
Class: Pathway map

## Phosphate acetyltransferase-acetate kinase pathway, acetyl-CoA => acetate (module M00579, complete in this genome)
1. Acetyl-CoA <=> Acetyl phosphate. Acetyl-CoA + Orthophosphate <=> CoA + Acetyl phosphate (R00230, EC 2.3.1.8). Catalysed by phosphate acetyltransferase: pta (MPNE_0501).
2. Acetyl phosphate <=> Acetate. ATP + Acetate <=> ADP + Acetyl phosphate (R00315, EC 2.7.2.1). Catalysed by acetate kinase: ackA (MPNE_0630).

## Reductive pentose phosphate cycle (Calvin cycle) (module M00165, partly present)
1. CO2 + D-Ribulose 1,5-bisphosphate <=> 3-Phospho-D-glycerate. Reaction R00024. No gene is listed for this step.
2. 3-Phospho-D-glycerate <=> 3-Phospho-D-glyceroyl phosphate. ATP + 3-Phospho-D-glycerate <=> ADP + 3-Phospho-D-glyceroyl phosphate (R01512, EC 2.7.2.3). Catalysed by phosphoglycerate kinase: pgk (MPNE_0502).
3. 3-Phospho-D-glyceroyl phosphate <=> D-Glyceraldehyde 3-phosphate. D-Glyceraldehyde 3-phosphate + Orthophosphate + NAD+ <=> 3-Phospho-D-glyceroyl phosphate + NADH + H+ (R01061, EC 1.2.1.12). Catalysed by glyceraldehyde 3-phosphate dehydrogenase (phosphorylating): gap (MPNE_0503).
4. D-Glyceraldehyde 3-phosphate <=> Glycerone phosphate (R01015, EC 5.3.1.1). Catalysed by triosephosphate isomerase (TIM): tpiA (MPNE_0734).
5. D-Glyceraldehyde 3-phosphate + Glycerone phosphate <=> D-Fructose 1,6-bisphosphate. D-Fructose 1,6-bisphosphate <=> Glycerone phosphate + D-Glyceraldehyde 3-phosphate (R01068, EC 4.1.2.13). Catalysed by fructose-bisphosphate aldolase, class II: fba (MPNE_0028).
6. D-Fructose 1,6-bisphosphate <=> D-Fructose 6-phosphate. Reaction R00762. No gene is listed for this step.
7. D-Fructose 6-phosphate + D-Glyceraldehyde 3-phosphate <=> D-Erythrose 4-phosphate + D-Xylulose 5-phosphate (R01067, EC 2.2.1.1). Catalysed by transketolase: tkt (MPNE_0093).
8. D-Erythrose 4-phosphate + Glycerone phosphate <=> Sedoheptulose 1,7-bisphosphate. Sedoheptulose 1,7-bisphosphate <=> Glycerone phosphate + D-Erythrose 4-phosphate (R01829, EC 4.1.2.13). Catalysed by fructose-bisphosphate aldolase, class II: fba.
9. From the product of step 7: D-Erythrose 4-phosphate + D-Fructose 6-phosphate <=> Sedoheptulose 7-phosphate + D-Glyceraldehyde 3-phosphate. Reaction R08575. No gene is listed for this step.
10. From the product of step 8: Sedoheptulose 1,7-bisphosphate <=> Sedoheptulose 7-phosphate. Reaction R01845. No gene is listed for this step.
11. Sedoheptulose 7-phosphate + D-Glyceraldehyde 3-phosphate <=> D-Ribose 5-phosphate + D-Xylulose 5-phosphate (R01641, EC 2.2.1.1). Catalysed by transketolase: tkt.
12. D-Ribose 5-phosphate <=> D-Ribulose 5-phosphate (R01056, EC 5.3.1.6). Catalysed by ribose 5-phosphate isomerase B: rpiB (MPNE_0696).
13. From the product of step 11: D-Xylulose 5-phosphate <=> D-Ribulose 5-phosphate. D-Ribulose 5-phosphate <=> D-Xylulose 5-phosphate (R01529, EC 5.1.3.1). Catalysed by ribulose-phosphate 3-epimerase: MPNE_0283.
14. D-Ribulose 5-phosphate <=> D-Ribulose 1,5-bisphosphate. Reaction R01523. No gene is listed for this step.

## Pentose phosphate pathway (Pentose phosphate cycle) (module M00004, partly present)
1. beta-D-Glucose 6-phosphate <=> D-Glucono-1,5-lactone 6-phosphate. Reaction R02736 or R10907. No gene is listed for this step.
2. D-Glucono-1,5-lactone 6-phosphate <=> 6-Phospho-D-gluconate. Reaction R02035. No gene is listed for this step.
3. 6-Phospho-D-gluconate <=> D-Ribulose 5-phosphate. Reaction R01528 or R10221. No gene is listed for this step.
4. D-Ribulose 5-phosphate <=> D-Xylulose 5-phosphate. Reaction R01529 (MPNE_0283), as in step 13 of module M00165.
5. From the product of step 3: D-Ribulose 5-phosphate <=> D-Ribose 5-phosphate. Reaction R01056 (rpiB), as in step 12 of module M00165.
6. D-Ribose 5-phosphate + D-Xylulose 5-phosphate <=> Sedoheptulose 7-phosphate + D-Glyceraldehyde 3-phosphate. Reaction R01641 (tkt), as in step 11 of module M00165.
7. Sedoheptulose 7-phosphate + D-Glyceraldehyde 3-phosphate <=> D-Erythrose 4-phosphate + D-Fructose 6-phosphate. Reaction R08575. No gene is listed for this step.
8. D-Erythrose 4-phosphate + D-Xylulose 5-phosphate <=> D-Fructose 6-phosphate + D-Glyceraldehyde 3-phosphate. Reaction R01067 (tkt), as in step 7 of module M00165.
9. D-Fructose 6-phosphate <=> alpha-D-Glucose 6-phosphate. alpha-D-Glucose 6-phosphate <=> D-Fructose 6-phosphate (R13199, EC 5.3.1.9). Catalysed by glucose-6-phosphate isomerase: pgi (MPNE_0282).
10. alpha-D-Glucose 6-phosphate <=> beta-D-Glucose 6-phosphate (R02739, EC 5.3.1.9). Catalysed by glucose-6-phosphate isomerase: pgi.

## Ascorbate degradation, ascorbate => D-xylulose-5P (module M00550, partly present)
1. Ascorbate <=> L-Ascorbate 6-phosphate. Protein N(pi)-phospho-L-histidine + Ascorbate <=> Protein histidine + L-Ascorbate 6-phosphate (R07671, EC 2.7.1.194). Catalysed by ascorbate PTS system EIIA or EIIAB component: MPNE_0574; ascorbate PTS system EIIB component: MPNE_0575; ascorbate PTS system EIIC component: MPNE_0576.
2. L-Ascorbate 6-phosphate <=> 3-Dehydro-L-gulonate 6-phosphate. Reaction R07677. No gene is listed for this step.
3. 3-Dehydro-L-gulonate 6-phosphate <=> L-Xylulose 5-phosphate. 3-Dehydro-L-gulonate 6-phosphate + H+ <=> L-Xylulose 5-phosphate + CO2 (R07125, EC 4.1.1.85). Catalysed by 3-dehydro-L-gulonate-6-phosphate decarboxylase: MPNE_0573.
4. L-Xylulose 5-phosphate <=> L-Ribulose 5-phosphate. L-Ribulose 5-phosphate <=> L-Xylulose 5-phosphate (R03244, EC 5.1.3.22). Catalysed by L-ribulose-5-phosphate 3-epimerase: MPNE_0572.
5. L-Ribulose 5-phosphate <=> D-Xylulose 5-phosphate (R05850, EC 5.1.3.4). Catalysed by L-ribulose-5-phosphate 4-epimerase: araD (MPNE_0581).

## Further reactions
- Glycine <=> L-Serine. 5,10-Methylenetetrahydrofolate + Glycine + H2O <=> Tetrahydrofolate + L-Serine (R00945, EC 2.1.2.1). Catalysed by glycine hydroxymethyltransferase: glyA (MPNE_0678).
- 2-Phospho-D-glycerate <=> Phosphoenolpyruvate. 2-Phospho-D-glycerate <=> Phosphoenolpyruvate + H2O (R00658, EC 4.2.1.11). Catalysed by enolase 1/2/3: eno (MPNE_0707).
- 10-Formyltetrahydrofolate <=> 5,10-Methenyltetrahydrofolate. 5,10-Methenyltetrahydrofolate + H2O <=> 10-Formyltetrahydrofolate + H+ (R01655, EC 3.5.4.9). Catalysed by methylenetetrahydrofolate dehydrogenase (NADP+) / methenyltetrahydrofolate cyclohydrolase: folD (MPNE_0018).
- 5,10-Methenyltetrahydrofolate <=> 5,10-Methylenetetrahydrofolate. 5,10-Methylenetetrahydrofolate + NADP+ <=> 5,10-Methenyltetrahydrofolate + NADPH (R01220, EC 1.5.1.5). Catalysed by methylenetetrahydrofolate dehydrogenase (NADP+) / methenyltetrahydrofolate cyclohydrolase: folD.
- D-Fructose 6-phosphate <=> D-Fructose 1,6-bisphosphate. ATP + D-Fructose 6-phosphate <=> ADP + D-Fructose 1,6-bisphosphate (R00756, EC 2.7.1.11). Catalysed by 6-phosphofructokinase 1: MPNE_0344.
- Pyruvate <=> Phosphoenolpyruvate. ATP + Pyruvate <=> ADP + Phosphoenolpyruvate (R00200, EC 2.7.1.40). Catalysed by pyruvate kinase: pyk (MPNE_0345).
- Pyruvate <=> Acetyl-CoA. Pyruvate + CoA + NAD+ <=> Acetyl-CoA + CO2 + NADH + H+ (R00209, EC 1.2.1.104). Catalysed by pyruvate dehydrogenase E1 component subunit alpha: pdhA (MPNE_0455); pyruvate dehydrogenase E1 component subunit beta: pdhB (MPNE_0454); dihydrolipoyl dehydrogenase: lpdA (MPNE_0452); pyruvate dehydrogenase E2 component (dihydrolipoyllysine-residue acetyltransferase): MPNE_0453.
- 2-Oxoglutarate <=> Succinyl-CoA. 2-Oxoglutarate + CoA + NAD+ <=> Succinyl-CoA + CO2 + NADH + H+ (R08549, EC 1.2.1.105). Catalysed by dihydrolipoyl dehydrogenase: lpdA.
- L-Glutamate <=> L-Glutamyl-tRNA(Glu). tRNA(Glu) + L-Glutamate + ATP <=> L-Glutamyl-tRNA(Glu) + Diphosphate + AMP (R05578, EC 6.1.1.17, 6.1.1.24). Catalysed by glutamyl-tRNA synthetase: gltX (MPNE_0790).
- D-Ribose 5-phosphate <=> 5-Phospho-alpha-D-ribose 1-diphosphate. ATP + D-Ribose 5-phosphate <=> AMP + 5-Phospho-alpha-D-ribose 1-diphosphate (R01049, EC 2.7.6.1). Catalysed by ribose-phosphate pyrophosphokinase: prs (MPNE_0082).
- L-Serine <=> 5,10-Methylenetetrahydromethanopterin. L-Serine + 5,6,7,8-Tetrahydromethanopterin <=> 5,10-Methylenetetrahydromethanopterin + Glycine + H2O (R09099, EC 2.1.2.1). Catalysed by glycine hydroxymethyltransferase: glyA.
- 2-Phospho-D-glycerate <=> 3-Phospho-D-glycerate (R01518, EC 5.4.2.12). Catalysed by 2,3-bisphosphoglycerate-independent phosphoglycerate mutase: gpmI (MPNE_0733).
- alpha-D-Glucose 6-phosphate <=> beta-D-Fructose 6-phosphate (R02740, EC 5.3.1.9). Catalysed by glucose-6-phosphate isomerase: pgi.
- 3'-Phosphoadenylyl sulfate <=> Adenylyl sulfate. 3'-Phosphoadenylyl sulfate + H2O <=> Adenylyl sulfate + Orthophosphate (R00508, EC 3.1.3.7). Catalysed by bifunctional oligoribonuclease and PAP phosphatase NrnA: MPNE_0164, MPNE_0647.
- Carbamoyl phosphate <=> Ammonia + CO2. ATP + Ammonia + HCO3- <=> ADP + Carbamoyl phosphate + H2O (R00150, EC 2.7.2.2). Catalysed by carbamate kinase: MPNE_0357.
- D-Glucose 1-phosphate <=> UDP-glucose. UTP + D-Glucose 1-phosphate <=> Diphosphate + UDP-glucose (R00289, EC 2.7.7.9). Catalysed by UTP--glucose-1-phosphate uridylyltransferase: galU (MPNE_0777).
- D-Fructose 1-phosphate <=> Glycerone phosphate. D-Fructose 1-phosphate <=> Glycerone phosphate + D-Glyceraldehyde (R02568, EC 4.1.2.13). Catalysed by fructose-bisphosphate aldolase, class II: fba.
- (S)-Lactate <=> Pyruvate. (S)-Lactate + NAD+ <=> Pyruvate + NADH + H+ (R00703, EC 1.1.1.27). Catalysed by L-lactate dehydrogenase: MPNE_0786.
- D-Fructose <=> D-Fructose 1-phosphate. Protein N(pi)-phospho-L-histidine + D-Fructose <=> Protein histidine + D-Fructose 1-phosphate (R03232, EC 2.7.1.202). Catalysed by fructose PTS system EIIBC or EIIC component: MPNE_0088.
- D-Allose 6-phosphate <=> D-Allulose 6-phosphate (R09030, EC 5.3.1.6). Catalysed by ribose 5-phosphate isomerase B: rpiB.

## Modules complete in this genome
- Phosphate acetyltransferase-acetate kinase pathway, acetyl-CoA => acetate (M00579)
